Candidatus_Phaeomarinobacter_ectocarpi (AuReMe/HoloInteract): Reactions with no subsystem (part 1 of 2)
Organism: an organism or community that the file does not name
333 reactions and 286 genes.

- L-homoserine => 2-oxobutanoate + ammonium in the cytosol. cystathionine gamma-lyase, encoded by BSI__Pflu_U_BE1__k141_101439_491.
- N-acetyl-α-D-muramoyl-L-alanine(1-) + H2O => N-acetyl-D-muramate + L-alanine in the cytosol. RXN-14267, encoded by (BSI__Pflu_U_BE1__k141_62218_687) or (BSI__Pflu_U_BE1__k141_173029_383) or (BSI__Pflu_U_BE1__k141_62218_592).
- L-alanine + a 2-oxo carboxylate <=> pyruvate + an L-amino acid in the cytosol. alanine-oxo-acid transaminase, encoded by BSI__Pflu_U_BE1__k141_62218_205.
- L-glutamate + L-alanine + ATP => γ-L-glutamyl-D-alanine + ADP + phosphate + H+ in the cytosol. RXN-20406, encoded by BSI__Pflu_U_BE1__k141_62218_1087.
- glycine + γ-L-glutamyl-D-alanine + ATP => norophthalmate + ADP + phosphate + H+ in the cytosol. RXN-20407, encoded by BSI__Pflu_U_BE1__k141_101439_108.
- S-adenosyl-L-methionine + uridine2552 in 23S rRNA => a 2'-O-methyluridine2552 in 23S rRNA + S-adenosyl-L-homocysteine + H+ in the cytosol. 23S rRNA (uridine2552-2'-O)-methyltransferase, encoded by BSI__Pflu_U_BE1__k141_62218_665.
- androstan-3α,17β-diol + NAD+ => 5-dihydrotestosterone + NADH + H+ in the cytosol. (R)-20-hydroxysteroid dehydrogenase, encoded by BSI__Pflu_U_BE1__k141_173029_437.
- a 6-isopropenyl-3-methyloxepan-2-one + H2O => a 6-hydroxy-5-isopropenyl-2-methylhexanoate + H+ in the cytosol. RXN-9443, encoded by (BSI__Pflu_U_BE1__k141_101439_544) or (BSI__Pflu_U_BE1__k141_62218_872).
- a protein + ATP + H2O => 2 a peptide + ADP + phosphate in the cytosol. ATP-dependent HslV-HslU proteinase, encoded by BSI__Pflu_U_BE1__k141_101439_73.
- a peptide with an N-terminal Xaa-L-proline + H2O => a proteinogenic amino acid + a peptide with an N-terminal L-proline + H+ in the cytosol. 3.4.11.1-RXN, encoded by (BSI__Pflu_U_BE1__k141_173029_360) or (BSI__Pflu_U_BE1__k141_164332_1).
- a peptide with an N-terminal L-proline + H2O => L-proline + a peptide in the cytosol. Pro-X aminopeptidase, encoded by (BSI__Pflu_U_BE1__k141_62218_44) or (BSI__Pflu_U_BE1__k141_156700_116) or (BSI__Pflu_U_BE1__k141_156700_59).
- a 3-oxoacyl-CoA + coenzyme A => an acyl-CoA + acetyl-CoA in the cytosol. acetyl-CoA C-acyltransferase, encoded by BSI__Pflu_U_BE1__k141_101439_537.
- acetyl-CoA + an N-terminal L-alanyl-[S18 protein of 30S ribosome] => an N-terminal N-acetyl-L-alanyl-[S18 protein of 30S ribosome] + coenzyme A + H+ in the cytosol. acetyl-CoA:ribosomal-protein-L-alanine N-acetyltransferase, encoded by (BSI__Pflu_U_BE1__k141_101439_124) or (BSI__Pflu_U_BE1__k141_62218_565) or (BSI__Pflu_U_BE1__k141_62218_1071) or (BSI__Pflu_U_BE1__k141_173029_70) or (BSI__Pflu_U_BE1__k141_153500_190).
- an N-terminal L-alanyl-[S5 protein of 30S ribosome] + acetyl-CoA => an N-terminal N-acetyl-L-alanyl-[S5 protein of 30S ribosome] + coenzyme A + H+ in the cytosol. RXN-18434, encoded by (BSI__Pflu_U_BE1__k141_101439_124) or (BSI__Pflu_U_BE1__k141_62218_565) or (BSI__Pflu_U_BE1__k141_62218_1071) or (BSI__Pflu_U_BE1__k141_173029_70) or (BSI__Pflu_U_BE1__k141_153500_190).
- L-methionine + acetyl-CoA => N-acetyl-L-methionine + coenzyme A + H+ in the cytosol. RXN0-6948, encoded by BSI__Pflu_U_BE1__k141_164332_24.
- an N-hydroxy-arylamine + acetyl-CoA => an N-acetoxyarylamine + coenzyme A in the cytosol. N-hydroxy-2-aminofluorene-O-acetyltransferase, encoded by BSI__Pflu_U_BE1__k141_153500_262.
- L-phosphinothricin + acetyl-CoA => H+ + coenzyme A + N-acetylphosphinothricin in the cytosol. acetyl-CoA:phosphinothricin N-acetyltransferase, encoded by BSI__Pflu_U_BE1__k141_62218_552.
- an acyl-CoA + H2O => coenzyme A + a carboxylate + H+ in the cytosol. acyl-CoA hydrolase, encoded by BSI__Pflu_U_BE1__k141_62218_96.
- a 7-isopropyl-4-methyloxepan-2-one + H2O => a 6-hydroxy-3,7-dimethyloctanoate + H+ in the cytosol. MLH, encoded by (BSI__Pflu_U_BE1__k141_101439_544) or (BSI__Pflu_U_BE1__k141_62218_872).
- ATP + D-sedoheptulose => ADP + D-sedoheptulose 1-phosphate + H+ in the cytosol. ATP:sedoheptulose 7-phosphate, encoded by (BSI__Pflu_U_BE1__k141_62218_71) or (BSI__Pflu_U_BE1__k141_101439_84).
- D-sedoheptulose 1-phosphate <=> glycerone phosphate + D-erythrose in the cytosol. RXN-19916, encoded by BSI__Pflu_U_BE1__k141_62218_466.
- (4R,7S)-7-isopropyl-4-methyloxepan-2-one + H2O => (3R,6S)-6-hydroxy-3,7-dimethyloctanoate + H+ in the cytosol. RXN-14247, encoded by (BSI__Pflu_U_BE1__k141_101439_544) or (BSI__Pflu_U_BE1__k141_62218_872).
- 2 a phenolic donor + hydrogen peroxide => 2 a phenoxyl radical of a phenolic donor + 2 H2O in the cytosol. peroxidase, encoded by BSI__Pflu_U_BE1__k141_153500_206.
- a 4-isopropenyl-7-methyloxepan-2-one + H2O => a 6-hydroxy-3-isopropenylheptanoate + H+ in the cytosol. MLH, encoded by (BSI__Pflu_U_BE1__k141_101439_544) or (BSI__Pflu_U_BE1__k141_62218_872).
- styrene oxide + H2O => (1S)-1-phenylethane-1,2-diol in the cytosol. RXN-18934, encoded by (BSI__Pflu_U_BE1__k141_164332_18) or (BSI__Pflu_U_BE1__k141_173029_291).
- a pyrimidine ribonucleotide + H2O => D-ribose 5-phosphate + a pyrimidine base in the cytosol. Pyr5N, encoded by BSI__Pflu_U_BE1__k141_62218_743.
- benzo[a]pyrene-4,5-oxide + H2O => (4R,5R)-benzo[a]pyrene-trans-4,5-dihydrodiol in the cytosol. RXN-18933, encoded by (BSI__Pflu_U_BE1__k141_164332_18) or (BSI__Pflu_U_BE1__k141_173029_291).
- cis-stilbene oxide + H2O => (1R,2R)-1,2-diphenylethane-1,2-diol in the cytosol. cis-stilbene-oxide hydrolase, encoded by (BSI__Pflu_U_BE1__k141_164332_18) or (BSI__Pflu_U_BE1__k141_173029_291).
- 1-(4-methoxyphenyl)-N-methyl-N-[(3-methyloxetan-3-yl)methyl]methanamine + H2O => 2-{[(4-methoxybenzyl)(methyl)amino]methyl}-2-methylpropane-1,3-diol in the cytosol. RXN-19352, encoded by (BSI__Pflu_U_BE1__k141_164332_18) or (BSI__Pflu_U_BE1__k141_173029_291).
- an N3-methylcytosine in DNA + 2-oxoglutarate + dioxygen => a cytosine in DNA + CO2 + formaldehyde + succinate + H+ in the cytosol. RXN-18738, encoded by BSI__Pflu_U_BE1__k141_101439_95.
- a cytosine in DNA + H2O => a uracil in DNA + ammonia in the cytosol. single-stranded DNA(cytosine) aminohydrolase, no gene assigned.
- a uracil in DNA + H2O => a DNA containing an apurinic/apyrimidinic site + uracil in the cytosol. UDG (ambiguous), encoded by (BSI__Pflu_U_BE1__k141_62218_765) or (BSI__Pflu_U_BE1__k141_62218_1038) or (BSI__Pflu_U_BE1__k141_62218_115).
- a DNA containing an apurinic/apyrimidinic site => a DNA with 3'-terminal unsaturated sugar + a 5'-phospho-[DNA] + H+ in the cytosol. AP endonuclease class I, encoded by (BSI__Pflu_U_BE1__k141_101439_175) or (BSI__Pflu_U_BE1__k141_101439_87).
- a [DNA]-3'-hydroxyl + a 5'-phospho-[DNA] + GTP => a deoxyribonucleic acid + GMP + diphosphate in the cytosol. RXN-15713, encoded by BSI__Pflu_U_BE1__k141_101439_524.
- a 2'-deoxyribonucleoside 5'-triphosphate + a deoxyribonucleic acid => a deoxyribonucleic acid + 2 phosphate in the cytosol. RXN-20927, encoded by (BSI__Pflu_U_BE1__k141_101439_66) or (BSI__Pflu_U_BE1__k141_101439_253) or (BSI__Pflu_U_BE1__k141_62218_412) or (BSI__Pflu_U_BE1__k141_62218_514) or (BSI__Pflu_U_BE1__k141_101439_45) or (BSI__Pflu_U_BE1__k141_173029_239) or (BSI__Pflu_U_BE1__k141_101439_183) or (BSI__Pflu_U_BE1__k141_62218_70) or (BSI__Pflu_U_BE1__k141_62218_621) or (BSI__Pflu_U_BE1__k141_101439_450).
- a 2'-deoxyribonucleoside 5'-triphosphate + a deoxyribonucleic acid => diphosphate + a deoxyribonucleic acid in the cytosol. DNA-DIRECTED-DNA-POLYMERASE-RXN, encoded by (BSI__Pflu_U_BE1__k141_101439_66) or (BSI__Pflu_U_BE1__k141_101439_253) or (BSI__Pflu_U_BE1__k141_62218_412) or (BSI__Pflu_U_BE1__k141_62218_514) or (BSI__Pflu_U_BE1__k141_101439_45) or (BSI__Pflu_U_BE1__k141_173029_239) or (BSI__Pflu_U_BE1__k141_101439_183) or (BSI__Pflu_U_BE1__k141_62218_70) or (BSI__Pflu_U_BE1__k141_62218_621) or (BSI__Pflu_U_BE1__k141_101439_450).
- a [DNA]-3'-hydroxyl + a 5'-phospho-[DNA] + ATP => a deoxyribonucleic acid + AMP + diphosphate in the cytosol. DNA joinase, encoded by BSI__Pflu_U_BE1__k141_101439_524.
- a [DNA]-3'-hydroxyl + a 5'-phospho-[DNA] + ADP => a deoxyribonucleic acid + AMP + phosphate in the cytosol. RXN-15712, encoded by BSI__Pflu_U_BE1__k141_101439_524.
- a [DNA]-3'-hydroxyl + a 5'-phospho-[DNA] + NAD+ => a deoxyribonucleic acid + AMP + β-nicotinamide D-ribonucleotide + H+ in the cytosol. DNA joinase, encoded by (BSI__Pflu_U_BE1__k141_101439_524) or (BSI__Pflu_U_BE1__k141_173029_361).
- trimethylamine + H2O + an oxidized electron-transfer flavoprotein + H+ <=> dimethylamine + formaldehyde + a reduced electron-transfer flavoprotein in the cytosol. TMADh, encoded by (BSI__Pflu_U_BE1__k141_62218_561) or (BSI__Pflu_U_BE1__k141_101439_458).
- dimethylamine + H2O + an oxidized electron-transfer flavoprotein + H+ <=> formaldehyde + methylamine + a reduced electron-transfer flavoprotein in the cytosol. DMADh, encoded by (BSI__Pflu_U_BE1__k141_62218_561) or (BSI__Pflu_U_BE1__k141_101439_458).
- a ubiquinone + a reduced electron-transfer flavoprotein => a ubiquinol + an oxidized electron-transfer flavoprotein + H+ in the cytosol. ETF-QO, encoded by BSI__Pflu_U_BE1__k141_62218_1037.
- glutaryl-CoA + an oxidized electron-transfer flavoprotein + 2 H+ => crotonyl-CoA + CO2 + a reduced electron-transfer flavoprotein in the cytosol. glutaryl coenzyme A dehydrogenase, encoded by BSI__Pflu_U_BE1__k141_62218_900.
- a reduced electron-transfer flavoprotein + ubiquinone-6 => an oxidized electron-transfer flavoprotein + ubiquinol-6 + H+ in the cytosol. 1.5.5.1-RXN-YEAST, encoded by BSI__Pflu_U_BE1__k141_62218_1037.
- formyl-CoA + succinate <=> formate + succinyl-CoA in the cytosol. RXN-19490, encoded by BSI__Pflu_U_BE1__k141_153500_125.
- a [protein] N-terminal-formyl-L-methionine + H2O <=> an N-terminal L-methionyl-[protein] + formate in the cytosol. Formyl-L-methionyl peptide amidohydrolase, encoded by BSI__Pflu_U_BE1__k141_101439_247.
- caldariellaquinone + succinate => caldariellaquinol + fumarate in the cytosol. RXN-15378, encoded by (BSI__Pflu_U_BE1__k141_153500_251) or (BSI__Pflu_U_BE1__k141_153500_253).
- glutathione + fumarate => S-(2-succinyl)-glutathione in the cytosol. RXN-22643, no gene assigned.
- menaquinone-9 + succinate => menaquinol-9 + fumarate in the cytosol. RXN-21393, encoded by (BSI__Pflu_U_BE1__k141_153500_251) or (BSI__Pflu_U_BE1__k141_153500_253).
- ubiquinone-6 + succinate => ubiquinol-6 + fumarate in the cytosol. succinate dehydrogenase (ubiquinone-6), mitochondrial, encoded by (BSI__Pflu_U_BE1__k141_153500_251) or (BSI__Pflu_U_BE1__k141_153500_253).
- O-succinyl-L-homoserine + methanethiol <=> L-methionine + succinate + H+ in the cytosol. O-succinylhomoserine lyase (methanethiol), encoded by BSI__Pflu_U_BE1__k141_101439_491.
- L-methionine + hydrogen peroxide => L-methionine-(S)-S-oxide + H2O in the cytosol. RXN0-7187, no gene assigned.
- L-methionine + hydrogen peroxide => L-methionine S-oxide + H2O in the cytosol. L-methionine S-oxide reductase (H2O2), no gene assigned.
- L-methionine + hydrogen peroxide => L-methionine-(R)-S-oxide + H2O in the cytosol. RXN0-7188, no gene assigned.
- AZD1979 + H2O => M1 in the cytosol. RXN-18936, encoded by (BSI__Pflu_U_BE1__k141_164332_18) or (BSI__Pflu_U_BE1__k141_173029_291).
- an N1-ethyladenine in DNA + 2-oxoglutarate + dioxygen => an adenine in DNA + acetaldehyde + succinate + CO2 in the cytosol. RXN0-986, encoded by BSI__Pflu_U_BE1__k141_101439_95.
- S-adenosyl-L-methionine + an adenine in DNA => S-adenosyl-L-homocysteine + an N6-methyladenine in DNA + H+ in the cytosol. modification methylase, encoded by (BSI__Pflu_U_BE1__k141_156700_67) or (BSI__Pflu_U_BE1__k141_62218_1046) or (BSI__Pflu_U_BE1__k141_62218_714).
- {[4-({1-[5-(4-methoxyphenyl)-1,3,4-oxadiazole-2-carbonyl]azetidin-3-yl}oxy)phenyl]methyl}(methyl)[(3-methyloxetan-3-yl)methyl]amine + H2O => 2-[({[4-({1-[5-(4-methoxyphenyl)-1,3,4-oxadiazole-2-yl}oxy)phenyl]methyl}(methyl)amino)methyl]-2-methylpropane-1,3-diol in the cytosol. RXN-19328, encoded by (BSI__Pflu_U_BE1__k141_164332_18) or (BSI__Pflu_U_BE1__k141_173029_291).
- an N1-methyladenine in DNA + 2-oxoglutarate + dioxygen => an adenine in DNA + CO2 + formaldehyde + succinate in the cytosol. RXN-18737, encoded by BSI__Pflu_U_BE1__k141_101439_95.
- a [protein]-L-proline (ω = 180) <=> a [protein]-L-proline (ω = 0) in the cytosol. Peptidylproline cis-trans-isomerase, encoded by (BSI__Pflu_U_BE1__k141_62218_626) or (BSI__Pflu_U_BE1__k141_164332_23) or (BSI__Pflu_U_BE1__k141_62218_485) or (BSI__Pflu_U_BE1__k141_62218_320) or (BSI__Pflu_U_BE1__k141_62218_321).
- a methylated nucleobase within DNA + dioxygen + 2-oxoglutarate => a nucleobase within DNA + CO2 + formaldehyde + succinate in the cytosol. DNA oxidative demethylase, encoded by BSI__Pflu_U_BE1__k141_101439_95.
- N1-methyladenine + dioxygen + 2-oxoglutarate => adenine + CO2 + formaldehyde + succinate in the cytosol. RXN0-984, encoded by BSI__Pflu_U_BE1__k141_101439_95.
- adenine + 2 hydroxyl radical => isoguanine + H2O in the cytosol. RXN-15139, no gene assigned.
- 1-methyl-dAMP + 2-oxoglutarate + dioxygen => dAMP + formaldehyde + succinate + CO2 in the cytosol. RXN-18739, encoded by BSI__Pflu_U_BE1__k141_101439_95.
- 1-methyl-dATP + 2-oxoglutarate + dioxygen => dATP + formaldehyde + succinate + CO2 in the cytosol. RXN0-7280, encoded by BSI__Pflu_U_BE1__k141_101439_95.
- dATP + 2 hydroxyl radical => 2-hydroxy-dATP + H2O in the cytosol. RXN-14290, no gene assigned.
- a protein + H2O => 2 a peptide + 2 H+ in the cytosol. endopeptidase, encoded by (BSI__Pflu_U_BE1__k141_62218_886) or (BSI__Pflu_U_BE1__k141_62218_29) or (BSI__Pflu_U_BE1__k141_173029_336).
- S-adenosyl-L-methionine + a cytidine1402 in 16S rRNA => S-adenosyl-L-homocysteine + a 2'-O-methylcytidine1402 in 16S rRNA + H+ in the cytosol. 16S rRNA (cytidine1402-2'-O)-methyltransferase, encoded by BSI__Pflu_U_BE1__k141_101439_104.
- a PII protein + UTP => a uridylylated PII protein + diphosphate in the cytosol. PII uridylyl-transferase, encoded by BSI__Pflu_U_BE1__k141_101439_115.
- phosphoenolpyruvate + an [HPr]-L-histidine => pyruvate + an [HPr protein]-Nπ-phospho-L-histidine in the cytosol. phosphoenolpyruvate sugar phosphotransferase enzyme I, encoded by BSI__Pflu_U_BE1__k141_164332_34.
- S-adenosyl-L-methionine + a [release factor]-L-glutamine => a [release factor]-N5-methyl-L-glutamine + S-adenosyl-L-homocysteine + H+ in the cytosol. RXN0-1241, encoded by BSI__Pflu_U_BE1__k141_164332_37.
- a peptide with an N-terminal L-alanine + H2O => L-alanine + a peptide in the cytosol. 3.4.11.2-RXN, encoded by BSI__Pflu_U_BE1__k141_62218_798.
- chitosan + H2O => a chitosan fragment in the cytosol. chitosan N-acetylglucosaminohydrolase, encoded by BSI__Pflu_U_BE1__k141_62218_818.
- an N-acyl-L-homoserine lactone + H2O => L-homoserine lactone + a carboxylate in the cytosol. AHL-acylase, encoded by BSI__Pflu_U_BE1__k141_62218_820.
- a penicillin + H2O => 6-aminopenicillanate + a carboxylate in the cytosol. alpha-acylamino-beta-lactam acylhydrolase, encoded by (BSI__Pflu_U_BE1__k141_62218_142) or (BSI__Pflu_U_BE1__k141_62218_820).
- penicillin G + H2O => 6-aminopenicillanate + phenylacetate in the cytosol. RXN-17099, encoded by (BSI__Pflu_U_BE1__k141_62218_142) or (BSI__Pflu_U_BE1__k141_62218_820).
- ATP + a double stranded DNA + H2O => a double stranded DNA with 5'-terminal phosphate + ADP + phosphate in the cytosol. ATP-dependent DNase, encoded by (BSI__Pflu_U_BE1__k141_156700_68) or (BSI__Pflu_U_BE1__k141_156700_71).
- uridine955/2504/2580 in 23S rRNA => a pseudouridine955/2504/2580 in 23S rRNA in the cytosol. 23S rRNA pseudouridine955/2504/2580 synthase, encoded by BSI__Pflu_U_BE1__k141_62218_32.
- a double stranded DNA + ATP => a negatively supercoiled DNA + ADP + phosphate in the cytosol. DNA topoisomerase (ATP-hydrolysing), encoded by BSI__Pflu_U_BE1__k141_62218_82.
- 7,8-dihydromonapterin => glycolaldehyde + 6-(hydroxymethyl)-7,8-dihydropterin in the cytosol. RXN-10857, encoded by BSI__Pflu_U_BE1__k141_62218_117.
- a uridine55 in tRNA => a pseudouridine55 in tRNA in the cytosol. Pus10, encoded by BSI__Pflu_U_BE1__k141_101439_142.
- an electron-transfer quinone + H2O + a D-amino acid => an electron-transfer quinol + a 2-oxo carboxylate + ammonium in the cytosol. D-amino acid dehydrogenase (quinone), encoded by BSI__Pflu_U_BE1__k141_62218_849.
- D-proline + a ubiquinone => 1-pyrroline-2-carboxylate + a ubiquinol + H+ in the cytosol. RXN-11196, encoded by BSI__Pflu_U_BE1__k141_62218_849.
- isethionate + FMNH2 + dioxygen => glycolaldehyde + sulfite + H2O + FMN + 2 H+ in the cytosol. FMNH2-dependent monooxygenase, encoded by BSI__Pflu_U_BE1__k141_156700_102.
- H+ + sulfite <=> hydrogensulfite in the cytosol. RXN-8315, no gene assigned.
- 3-(N-morpholino)propanesulfonate + FMNH2 + dioxygen => 3-(N-morpholino)propanal + sulfite + H2O + FMN + 2 H+ in the cytosol. RXN-15341, encoded by BSI__Pflu_U_BE1__k141_156700_102.
- 1-butanesulfonate + dioxygen + FMNH2 => 1-butanal + sulfite + H2O + FMN + 2 H+ in the cytosol. FMN-dependent monooxygenase (taurine), encoded by BSI__Pflu_U_BE1__k141_156700_102.
- an apo-[VibB aryl-carrier protein] + coenzyme A <=> a holo-[VibB aryl-carrier protein] + adenosine 3',5'-bisphosphate + H+ in the cytosol. RXN-10994, encoded by BSI__Pflu_U_BE1__k141_62218_122.
- an apo-AsbD acyl-carrier protein + coenzyme A <=> adenosine 3',5'-bisphosphate + a holo-[AsbD acyl-carrier protein] + H+ in the cytosol. RXN-10674, encoded by BSI__Pflu_U_BE1__k141_62218_122.
- a protein-L-methionine-(R)-S-oxide + a reduced thioredoxin => a [protein]-L-methionine + an oxidized thioredoxin + H2O in the cytosol. MsrB, encoded by BSI__Pflu_U_BE1__k141_62218_885.
- an apo-[LYS2 L-2-aminoadipyl-carrier-protein] + coenzyme A => adenosine 3',5'-bisphosphate + a holo-[LYS2 L-2-aminoadipyl-carrier-protein] + H+ in the cytosol. RXN-16759, encoded by BSI__Pflu_U_BE1__k141_62218_122.
- an oligopeptide + H2O => 2 a peptide in the cytosol. 68000-M signalpeptide hydrolase, encoded by BSI__Pflu_U_BE1__k141_62218_886.
- a peptide with a leader sequence + H2O => a peptide + a leader sequence in the cytosol. Escherichia coli leader peptidase, encoded by BSI__Pflu_U_BE1__k141_62218_125.
- RNase III mRNA processing substrate + 2 H2O => RNase III processing product mRNA + 2 an mRNA fragment in the cytosol. RNase III, encoded by BSI__Pflu_U_BE1__k141_62218_126.
- an L-arginyl-[tRNAArg] + a protein => a tRNAArg + an N-terminal arginyl-[protein] in the cytosol. arginyltransferase, encoded by BSI__Pflu_U_BE1__k141_62218_135.
- an L-phenylalanyl-[tRNAPhe] + an N-terminal arginyl-[protein] => L-phenylalanyl-L-arginyl-[protein] + a tRNAPhe + H+ in the cytosol. RXN-17847, encoded by BSI__Pflu_U_BE1__k141_62218_603.
- MoO2-molybdopterin cofactor + ATP + H+ => adenylyl molybdenum cofactor + diphosphate in the cytosol. RXN-16427, encoded by BSI__Pflu_U_BE1__k141_62218_911.
- MoO2-molybdopterin cofactor + molybdopterin + 2 GTP + 3 H+ => bis(guanylyl molybdopterin) cofactor + 2 diphosphate + H2O in the cytosol. RXN-21601, encoded by BSI__Pflu_U_BE1__k141_62218_911.
- S-(4-oxo-2-methylpentan-2-yl)-L-cysteine + H2O => 4-methyl-4-sulfanylpentan-2-one + pyruvate + ammonium in the cytosol. RXN-19558, encoded by BSI__Pflu_U_BE1__k141_62218_243.
- 3-hydroxy-isobutanoyl-CoA + H2O => 3-hydroxy-isobutanoate + H+ + coenzyme A in the cytosol. 3-Hydroxy-2-methylpropanoyl-CoA hydrolase, encoded by BSI__Pflu_U_BE1__k141_62218_148.
- L-djenkolate + H2O => S-(sulfanylmethyl)-L-cysteine + pyruvate + ammonium in the cytosol. RXN-18212, encoded by BSI__Pflu_U_BE1__k141_62218_243.
- S-(4-hydroxy-3-methylbutan-2-yl)-L-cysteine + H2O => 2-methyl-3-sulfanylbutan-1-ol + pyruvate + ammonium in the cytosol. RXN-19552, encoded by BSI__Pflu_U_BE1__k141_62218_243.
- S-ethyl-L-cysteine + H2O => ethanethiol + pyruvate + ammonium in the cytosol. RXN-19562, encoded by BSI__Pflu_U_BE1__k141_62218_243.
- S-(4-hydroxy-2-methylpentan-2-yl)-L-cysteine + H2O => 4-methyl-4-sulfanylpentan-2-ol + pyruvate + ammonium in the cytosol. RXN-19556, encoded by BSI__Pflu_U_BE1__k141_62218_243.
- 2 nitric oxide + 2 dioxygen + NAD(P)H => 2 nitrate + NAD(P)+ + H+ in the cytosol. nitric oxide, NAD(P)H2:oxygen oxidoreductase, encoded by BSI__Pflu_U_BE1__k141_62218_151.
- S-(1-hydroxyhexan-3-yl)-L-cysteine + H2O => 3-sulfanylhexan-1-ol + pyruvate + ammonium in the cytosol. RXN-19550, encoded by BSI__Pflu_U_BE1__k141_62218_243.
- S-benzyl-L-cysteine + H2O => benzyl thiol + pyruvate + ammonium in the cytosol. RXN-19560, encoded by BSI__Pflu_U_BE1__k141_62218_243.
- an S-alkyl-L-cysteine + H2O => an alkyl-thiol + pyruvate + ammonium in the cytosol. S-alkyl-L-cysteinase, encoded by BSI__Pflu_U_BE1__k141_62218_243.
- a palmitoleoyl-[acp] + 2 a reduced ferredoxin [iron-sulfur] cluster + dioxygen + 2 H+ <=> a (4Z,9Z)-hexadec-4,9-dienoyl-[acp] + 2 an oxidized ferredoxin [iron-sulfur] cluster + 2 H2O in the cytosol. RXN-17168, encoded by BSI__Pflu_U_BE1__k141_62218_952.
- an oleoyl-[acp] + 2 a reduced ferredoxin [iron-sulfur] cluster + dioxygen + 2 H+ <=> a (4Z,9Z)-octadec-4,9-dienoyl-[acp] + 2 an oxidized ferredoxin [iron-sulfur] cluster + 2 H2O in the cytosol. RXN-17167, encoded by BSI__Pflu_U_BE1__k141_62218_952.
- S-(5-hydroxypentan-3-yl)-L-cysteine + H2O => 3-sulfanylpentan-1-ol + pyruvate + ammonium in the cytosol. RXN-19554, encoded by BSI__Pflu_U_BE1__k141_62218_243.
- glycerophosphoserine + H2O => sn-glycerol 3-phosphate + L-serine + H+ in the cytosol. Glycerophosphodiester phosphodiesterase (Glycerophosphoserine), encoded by (BSI__Pflu_U_BE1__k141_62218_155) or (BSI__Pflu_U_BE1__k141_62218_65).
- ubiquinone-6 + sn-glycerol 3-phosphate => ubiquinol-6 + glycerone phosphate in the cytosol. sn-glycerol 3-phosphate:ubiquinone oxidoreductase, encoded by (BSI__Pflu_U_BE1__k141_153500_533) or (BSI__Pflu_U_BE1__k141_101439_160).
- menaquinone-9 + sn-glycerol 3-phosphate => menaquinol-9 + glycerone phosphate in the cytosol. RXN-21405, encoded by (BSI__Pflu_U_BE1__k141_153500_533) or (BSI__Pflu_U_BE1__k141_101439_160).
- S-fenclorimyl-L-cysteine + H2O => 6-chloro-2-phenyl-4-sulfanylpyrimidine + pyruvate + ammonium in the cytosol. RXN-19583, encoded by BSI__Pflu_U_BE1__k141_62218_243.
- felinine + H2O => 3-methyl-3-sulfanylbutan-1-ol + pyruvate + ammonium in the cytosol. RXN-19547, encoded by BSI__Pflu_U_BE1__k141_62218_243.
- an sn-glycero-3-phospho-N-(acyl)ethanolamine + H2O => an N-acylethanolamine + sn-glycerol 3-phosphate + H+ in the cytosol. RXN-20557, encoded by (BSI__Pflu_U_BE1__k141_62218_155) or (BSI__Pflu_U_BE1__k141_62218_65).
- glycerophosphoglycerol + H2O => glycerol + sn-glycerol 3-phosphate + H+ in the cytosol. Glycerophosphodiester phosphodiesterase (Glycerophosphoglycerol), encoded by (BSI__Pflu_U_BE1__k141_62218_155) or (BSI__Pflu_U_BE1__k141_62218_65).
- acetamide + H2O => acetate + ammonium in the cytosol. Acetamide amidohydrolase, encoded by (BSI__Pflu_U_BE1__k141_62218_307) or (BSI__Pflu_U_BE1__k141_62218_306) or (BSI__Pflu_U_BE1__k141_62218_964).
- acetic acid <=> acetate + H+ in the cytosol. RXN-22319, no gene assigned.
- a monocarboxylic acid amide + H2O => a monocarboxylate + ammonium in the cytosol. Acylamide amidohydrolase AmiE, encoded by (BSI__Pflu_U_BE1__k141_62218_307) or (BSI__Pflu_U_BE1__k141_62218_306) or (BSI__Pflu_U_BE1__k141_62218_964).
- pyrazinamide + H2O => ammonium + pyrazine-2-carboxylate in the cytosol. PYRAZIN-RXN, encoded by (BSI__Pflu_U_BE1__k141_62218_307) or (BSI__Pflu_U_BE1__k141_62218_306) or (BSI__Pflu_U_BE1__k141_62218_964).
- propionamide + H2O => propanoate + ammonium in the cytosol. RXN-14727, encoded by (BSI__Pflu_U_BE1__k141_62218_307) or (BSI__Pflu_U_BE1__k141_62218_306) or (BSI__Pflu_U_BE1__k141_62218_964).
- MoO3-molybdopterin cofactor + CTP + H+ => cytidylyl molybdenum cofactor (trioxo) + diphosphate in the cytosol. RXN-21564, encoded by BSI__Pflu_U_BE1__k141_153500_31.
- an aryl sulfate + H2O => a phenol + sulfate + H+ in the cytosol. 4-methylumbelliferyl sulfatase, encoded by BSI__Pflu_U_BE1__k141_153500_38.
- 4-nitrocatecholsulfate + H2O => 4-nitrocatechol + sulfate + H+ in the cytosol. RXN-20165, encoded by BSI__Pflu_U_BE1__k141_153500_38.
- 2-hydroxyisobutyramide + H2O => 2-hydroxy-2-methylpropanoate + ammonium in the cytosol. RXN-17608, encoded by (BSI__Pflu_U_BE1__k141_62218_307) or (BSI__Pflu_U_BE1__k141_62218_306) or (BSI__Pflu_U_BE1__k141_62218_964).
- α-L-fucopyranosyl-(1→3)-N-acetyl-D-glucosamine + H2O => L-fucopyranose + N-Acetyl-D-glucosamine in the cytosol. RXN197R-54, encoded by BSI__Pflu_U_BE1__k141_153500_51.
- aldehydo-L-fucose <=> L-fucopyranose in the cytosol. RXN-14813, no gene assigned.
- maltoheptaose + H2O => maltohexaose + D-glucopyranose in the cytosol. RXN-14283, encoded by BSI__Pflu_U_BE1__k141_62218_218.
- maltohexaose + H2O => maltopentaose + D-glucopyranose in the cytosol. Maltodextrin glucosidase (maltohexaose), encoded by BSI__Pflu_U_BE1__k141_62218_218.
- maltopentaose + H2O => maltotetraose + D-glucopyranose in the cytosol. Maltodextrin glucosidase (maltopentaose), encoded by BSI__Pflu_U_BE1__k141_62218_218.
- an α-L-fucoside + H2O => an alcohol + L-fucopyranose in the cytosol. alpha-L-fucosidase, encoded by BSI__Pflu_U_BE1__k141_153500_51.
- α-L-fucopyranosyl-(1→6)-D-galactopyranose + H2O => L-fucopyranose + Galactose in the cytosol. RXN-21816, encoded by BSI__Pflu_U_BE1__k141_153500_51.
- aldehydo-D-galactose <=> Galactose in the cytosol. RXN-14409, no gene assigned.
- xylitol + dioxygen => α-D-xylopyranose + hydrogen peroxide in the cytosol. xylitol:oxygen oxidoreductase, encoded by BSI__Pflu_U_BE1__k141_62218_238.
- 2 S-adenosyl-L-methionine + adenine2085 in 23S rRNA => 2 S-adenosyl-L-homocysteine + N6-dimethyladenine2085 in 23S rRNA + 2 H+ in the cytosol. 23S rRNA (adenine2085-N6)-dimethyltransferase, encoded by BSI__Pflu_U_BE1__k141_153500_68.
- a sugar alcohol + dioxygen => an aldose + hydrogen peroxide in the cytosol. AldO, encoded by BSI__Pflu_U_BE1__k141_62218_238.
- 4 S-adenosyl-L-methionine + adenine1518/adenine1519 in 16S rRNA => N6-dimethyladenine1518/N6-dimethyladenine1519in 16S rRNA + 4 S-adenosyl-L-homocysteine + 4 H+ in the cytosol. 16S rRNA (adenine1518-N6/adenine1519-N6)-dimethyltransferase, encoded by (BSI__Pflu_U_BE1__k141_62218_628) or (BSI__Pflu_U_BE1__k141_153500_68).
- CTP + 2 hydroxyl radical => 5-hydroxy-CTP + H2O in the cytosol. RXN0-7080, no gene assigned.
- S-(2-hydroxyacyl)glutathione + H2O => glutathione + a 2-hydroxy carboxylate + H+ in the cytosol. hydroxyacylglutathione hydrolase, encoded by (BSI__Pflu_U_BE1__k141_62218_425) or (BSI__Pflu_U_BE1__k141_153500_457) or (BSI__Pflu_U_BE1__k141_62218_961).
- 2 glutathione + an organic hydroperoxide => glutathione disulfide + H2O + an alcohol in the cytosol. RXN-20693, encoded by (BSI__Pflu_U_BE1__k141_62218_586) or (BSI__Pflu_U_BE1__k141_62218_1067).
- glutathione + 2,2-dichloroacetate => S-(2-chlorocarboxymethyl)-glutathione + chloride + H+ in the cytosol. RXN-19611, encoded by (BSI__Pflu_U_BE1__k141_101439_156) or (BSI__Pflu_U_BE1__k141_101439_324) or (BSI__Pflu_U_BE1__k141_101439_302) or (BSI__Pflu_U_BE1__k141_62218_521) or (BSI__Pflu_U_BE1__k141_62218_338) or (BSI__Pflu_U_BE1__k141_101439_150) or (BSI__Pflu_U_BE1__k141_153500_17) or (BSI__Pflu_U_BE1__k141_101439_455) or (BSI__Pflu_U_BE1__k141_101439_266) or (BSI__Pflu_U_BE1__k141_173029_85) or (BSI__Pflu_U_BE1__k141_62218_465) or (BSI__Pflu_U_BE1__k141_153500_521) or (BSI__Pflu_U_BE1__k141_153500_43) or (BSI__Pflu_U_BE1__k141_153500_368) or (BSI__Pflu_U_BE1__k141_62218_474) or (BSI__Pflu_U_BE1__k141_153500_25).
- an organic molecule + chloride + hydrogen peroxide + H+ => an organochlorine compound + 2 H2O in the cytosol. CPO, encoded by BSI__Pflu_U_BE1__k141_173029_134.
- S-(2-chlorocarboxymethyl)-glutathione + H2O => glyoxylate + glutathione + chloride + H+ in the cytosol. RXN-19612, no gene assigned.
- 4-aminobutanoate + glyoxylate <=> succinate semialdehyde + glycine in the cytosol. late4-aminobutyrate--glyoxy transaminase, encoded by BSI__Pflu_U_BE1__k141_62218_967.
- (R)-lactate + H+ <=> (R)-lactic acid in the cytosol. RXN-22604, no gene assigned.
- (2Z,4Z)-2-chloro-3-hydroxyhexa-2,4-dienedioate <=> 5-chloromaleylacetate in the cytosol. RXN-18364, no gene assigned.
- carbonic acid <=> hydrogencarbonate + H+ in the cytosol. RXN-18031, no gene assigned.
- hydrogencarbonate <=> carbonate + H+ in the cytosol. RXN-18032, no gene assigned.
- dihydrogen phosphate <=> phosphate + H+ in the cytosol. RXN-22388, no gene assigned.
- ammonia + H+ <=> ammonium in the cytosol. RXN-11811, no gene assigned.
- S-adenosyl-L-methionine <=> (R)-S-adenosyl-L-methionine in the cytosol. RXN-20459, no gene assigned.
- (R)-methylmalonate-semialdehyde <=> (S)-methylmalonate-semialdehyde in the cytosol. RXN-14056, no gene assigned.
- methylglyoxal + a [protein]-L-cysteine => an S-(1-hydroxy-2-oxopropyl)-[protein]-L-cysteine in the cytosol. RXN-17633, no gene assigned.
- a sulfurated + hydrogen cyanide => an unsulfurated + thiocyanate + H+ in the cytosol. RXN0-6359, encoded by BSI__Pflu_U_BE1__k141_62218_250.
- thiocyanate <=> isothiocyanate in the cytosol. RXN-18232, no gene assigned.
- α-D-mannopyranose 6-phosphate <=> β-D-mannopyranose 6-phosphate in the cytosol. RXN-14815, no gene assigned.
- S-adenosyl-L-methionine + a uracil54 in tRNA => a 5-methyluracil54 in tRNA + S-adenosyl-L-homocysteine + H+ in the cytosol. 5-methyluridine54 tRNA methyltransferase, encoded by BSI__Pflu_U_BE1__k141_62218_977.
- NADPH => 1,2-dihydro-β-NADP in the cytosol. RXN-16765, no gene assigned.
- D-erythrose 4-phosphate <=> D-threose 4-phosphate in the cytosol. RXN-22715, encoded by BSI__Pflu_U_BE1__k141_153500_82.
- hydrosulfide <=> S2- + H+ in the cytosol. RXN-22287, no gene assigned.
- S-adenosyl-L-methionine + a uracil1939 in 23S rRNA => a 5-methyluracil1939 in 23S rRNA + S-adenosyl-L-homocysteine + H+ in the cytosol. 23S rRNA (uracil1939-C5)-methyltransferase, encoded by BSI__Pflu_U_BE1__k141_62218_977.
- S-adenosyl-L-methionine + a cytosine967 in 16S rRNA => a 5-methylcytosine967 in 16S rRNA + S-adenosyl-L-homocysteine + H+ in the cytosol. 16S rRNA (cytosine967-C5)-methyltransferase, encoded by (BSI__Pflu_U_BE1__k141_62218_663) or (BSI__Pflu_U_BE1__k141_153500_83).
- S-adenosyl-L-methionine + a cytidine1409 in 16S rRNA => S-adenosyl-L-homocysteine + a 2'-O-methylcytidine1409 in 16S rRNA + H+ in the cytosol. 16S rRNA (cytidine1409-2'-O)-methyltransferase, encoded by BSI__Pflu_U_BE1__k141_62218_978.
- hydrosulfide + H+ <=> hydrogen sulfide in the cytosol. RXN-22286, no gene assigned.
- S-adenosyl-L-methionine + a cytidine1920 in 23S rRNA => a 2'-O-methylcytidine1920 in 23S rRNA + S-adenosyl-L-homocysteine + H+ in the cytosol. 23S rRNA (cytidine1920-2'-O)-methyltransferase, encoded by BSI__Pflu_U_BE1__k141_62218_978.
- a 6,7-dihydropteridine => a 7,8-dihydropteridine in the cytosol. RXN-21230, no gene assigned.
- (6R)-L-erythro-6,7-dihydrobiopterin => L-erythro-7,8-dihydrobiopterin in the cytosol. RXN-21000, no gene assigned.
- a 7,8-dihydro-8-oxoguanine in DNA + H2O => 7,8-dihydro-8-oxoguanine + a 5'-phospho-[DNA] + a [DNA]-nucleotide-3'-phosphate + 4-oxo-2-pentenal + 2 H+ in the cytosol. RXN-18435, encoded by BSI__Pflu_U_BE1__k141_101439_175.
- an L-phenylalanyl-[tRNAPhe] + an N-terminal L-lysyl-[protein] => L-phenylalanyl-L-lysyl-[protein] + a tRNAPhe + H+ in the cytosol. RXN-17848, encoded by BSI__Pflu_U_BE1__k141_62218_603.
- a purine base lesion in DNA + H2O => a [DNA]-nucleotide-3'-phosphate + a 5'-phospho-[DNA] + 4-oxo-2-pentenal + a modified nucleobase in the cytosol. RXN-21266, encoded by BSI__Pflu_U_BE1__k141_101439_175.
- a ring-opened 7-methylguanine in DNA + H2O => 2,6-diamino-4-hydroxy-5-(N-methyl)formamidopyrimidine + a 5'-phospho-[DNA] + a [DNA]-nucleotide-3'-phosphate + 4-oxo-2-pentenal + 2 H+ in the cytosol. 2,6-diamino-4-hydroxy-5(N-methyl)formamidopyrimidine-DNA glycosylase, encoded by BSI__Pflu_U_BE1__k141_101439_175.
- 3-sulfocatechol + dioxygen + H2O => (2Z,4E)-2-hydroxyhexa-2,4-dienedioate + sulfite + 3 H+ in the cytosol. 2,3-dihydroxybenzenesulfonate 2,3-dioxygenase, encoded by BSI__Pflu_U_BE1__k141_153500_114.
- (2Z,4E)-2-hydroxyhexa-2,4-dienedioate => 4-oxalocrotonate in the cytosol. RXN-12354, no gene assigned.
- oxidized factor 420-2 + L-glutamate + ATP => H+ + coenzyme α-F420-3 + ADP + phosphate in the cytosol. CofF protein, encoded by BSI__Pflu_U_BE1__k141_62218_274.
- an N3-methyladenine in DNA + H2O => a DNA containing an apurinic/apyrimidinic site + 3-methyladenine in the cytosol. 3-methyladenine DNA glycosylase I, encoded by BSI__Pflu_U_BE1__k141_62218_1008.
- a protein + ATP + 2 H2O => 2 a peptide + ADP + phosphate + 3 H+ in the cytosol. 3.4.21.92-RXN, encoded by (BSI__Pflu_U_BE1__k141_101439_185) or (BSI__Pflu_U_BE1__k141_62218_547).
- 2-hydroxy-5-methyl-1-naphthoate + 2 a reduced ferredoxin [iron-sulfur] cluster + dioxygen + 2 H+ => 2,7-dihydroxy-5-methyl-1-naphthoate + 2 an oxidized ferredoxin [iron-sulfur] cluster + H2O in the cytosol. RXN-15676, encoded by BSI__Pflu_U_BE1__k141_62218_1016.